AGORA2 Campylobacter jejuni subsp jejuni 110 21: Cholesterol metabolism
Organism: Campylobacter jejuni subsp jejuni 110 21
3 reactions and 2 genes.

1. Dimethylallyltranstransferase, EC 2.5.1.1
   Dimethylallyl diphosphate + Isopentenyl diphosphate => Geranyl diphosphate + Diphosphate  (cytosol)
   Genes: unknown genes and CJE3_RS02205 and unknown gene

2. Geranyltranstransferase, EC 2.5.1.10
   Geranyl diphosphate + Isopentenyl diphosphate => Farnesyl diphosphate + Diphosphate  (cytosol)
   Genes: unknown genes and CJE3_RS02205) or CJE3_RS02205

3. Farnesyltranstransferase (Trans, Trans, Cis-Geranylgeranyl Diphosphate-Generating), EC 2.5.1.-
   Farnesyl diphosphate + Isopentenyl diphosphate => Diphosphate + trans,trans,cis-Geranylgeranyl diphosphate  (cytosol)
   Genes: CJE3_RS03820